A KEGG organism pathway
Organism: Rhodococcoides fascians D188 (Prokaryotes > Bacteria > Actinomycetota > Rhodococcoides)
Derived from the reference map by orthology, which does not show that the pathway is active here.

Reaction sequence 1 (genes listed for only part of it):
Step 1: Catechol => cis,cis-Muconate. Catechol + Oxygen <=> cis,cis-Muconate (R00817, EC 1.13.11.1). Catalysed by catechol 1,2-dioxygenase: clcA (A3L23_02195).
Step 2: cis,cis-Muconate => (S)-5-Oxo-2,5-dihydrofuran-2-acetate. Reaction R06989. No gene is listed for this step.
Step 3: (S)-5-Oxo-2,5-dihydrofuran-2-acetate <=> 2-Oxo-2,3-dihydrofuran-5-acetate (R06990, EC 5.3.3.4). Catalysed by muconolactone D-isomerase: catC (A3L23_02196).
Step 4: 2-Oxo-2,3-dihydrofuran-5-acetate => 3-Oxoadipate. 2-Oxo-2,3-dihydrofuran-5-acetate + H2O <=> 3-Oxoadipate (R02991, EC 3.1.1.24). Catalysed by 3-oxoadipate enol-lactonase / 4-carboxymuconolactone decarboxylase: catD (A3L23_03718).

Further reactions:
* trans-Cinnamate => cis-3-(3-Carboxyethenyl)-3,5-cyclohexadiene-1,2-diol. trans-Cinnamate + Oxygen + NADH + H+ <=> cis-3-(3-Carboxyethenyl)-3,5-cyclohexadiene-1,2-diol + NAD+ (R06783, EC 1.14.12.19). Catalysed by 3-phenylpropionate/trans-cinnamate dioxygenase ferredoxin reductase component: thcD_1 (A3L23_01169), bedA (A3L23_01317), thcD_2 (A3L23_03552), camA (A3L23_05141); 3-phenylpropionate/trans-cinnamate dioxygenase ferredoxin component: hcaC (A3L23_02132).
* trans-3-Hydroxycinnamate => trans-2,3-Dihydroxycinnamate. trans-3-Hydroxycinnamate + Oxygen + NADH + H+ <=> trans-2,3-Dihydroxycinnamate + H2O + NAD+ (R06787, EC 1.14.13.127). Catalysed by 3-(3-hydroxy-phenyl)propionate hydroxylase: mhpA (A3L23_02166).
* 4-Methylbenzyl alcohol => p-Tolualdehyde. 4-Methylbenzyl alcohol + NAD+ <=> p-Tolualdehyde + NADH + H+ (R05282, EC 1.1.1.90). Catalysed by aryl-alcohol dehydrogenase: xylB_1 (A3L23_00946).
* 2-Methylbenzyl alcohol => 2-Methylbenzaldehyde. 2-Methylbenzyl alcohol + NAD+ <=> 2-Methylbenzaldehyde + NADH + H+ (R05348, EC 1.1.1.90). Catalysed by aryl-alcohol dehydrogenase: xylB_1.
* 3-Methylbenzyl alcohol => 3-Methylbenzaldehyde. 3-Methylbenzyl alcohol + NAD+ <=> 3-Methylbenzaldehyde + NADH + H+ (R05347, EC 1.1.1.90). Catalysed by aryl-alcohol dehydrogenase: xylB_1.
* Benzyl alcohol => Benzaldehyde. Benzyl alcohol + NAD+ <=> Benzaldehyde + NADH + H+ (R01763, EC 1.1.1.90). Catalysed by aryl-alcohol dehydrogenase: xylB_1.
* 4-Methylcatechol => 3-Methyl-cis,cis-hexadienedioate. 4-Methylcatechol + Oxygen <=> 3-Methyl-cis,cis-hexadienedioate (R05299, EC 1.13.11.1). Catalysed by catechol 1,2-dioxygenase: clcA.
* 3,4-Dihydroxybenzoate => 3-Carboxy-cis,cis-muconate. 3,4-Dihydroxybenzoate + Oxygen <=> 3-Carboxy-cis,cis-muconate (R01631, EC 1.13.11.3). Catalysed by protocatechuate 3,4-dioxygenase, alpha subunit: pcaG (A3L23_03720); protocatechuate 3,4-dioxygenase, beta subunit: pcaH (A3L23_03721).
* 3-Carboxy-cis,cis-muconate => 2-Carboxy-2,5-dihydro-5-oxofuran-2-acetate. 2-Carboxy-2,5-dihydro-5-oxofuran-2-acetate <=> 3-Carboxy-cis,cis-muconate (R03307, EC 5.5.1.2). Catalysed by 3-carboxy-cis,cis-muconate cycloisomerase: pcaB (A3L23_03719).
* 2-Carboxy-2,5-dihydro-5-oxofuran-2-acetate => 2-Oxo-2,3-dihydrofuran-5-acetate. 2-Carboxy-2,5-dihydro-5-oxofuran-2-acetate <=> 2-Oxo-2,3-dihydrofuran-5-acetate + CO2 (R03470, EC 4.1.1.44). Catalysed by 3-oxoadipate enol-lactonase / 4-carboxymuconolactone decarboxylase: catD.
* 4-Hydroxybenzoate => 3,4-Dihydroxybenzoate. 4-Hydroxybenzoate + Oxygen + NADPH + H+ <=> 3,4-Dihydroxybenzoate + NADP+ + H2O (R01298, EC 1.14.13.2). Catalysed by p-hydroxybenzoate 3-monooxygenase: pobA (A3L23_02192).
* 2,4-Dichlorophenol => 3,5-Dichlorocatechol. 2,4-Dichlorophenol + Oxygen + NADPH + H+ <=> 3,5-Dichlorocatechol + NADP+ + H2O (R03997, EC 1.14.13.20). Catalysed by 2,4-dichlorophenol 6-monooxygenase: tfdB (A3L23_01332).
* 2-Chloromaleylacetate => 2-Maleylacetate. 2-Chloromaleylacetate + NADH <=> 2-Maleylacetate + NAD+ + Cl- (R05355, EC 1.3.1.32). Catalysed by maleylacetate reductase: tfdF (A3L23_03380).
* 4-Chlorophenol => 4-Chlorocatechol. 4-Chlorophenol + Oxygen + NADPH + H+ <=> 4-Chlorocatechol + NADP+ + H2O (R05441, EC 1.14.13.20). Catalysed by 2,4-dichlorophenol 6-monooxygenase: tfdB.
* 3-(3-Hydroxyphenyl)propanoic acid => 3-(2,3-Dihydroxyphenyl)propanoate. 3-(3-Hydroxyphenyl)propanoic acid + Oxygen + NADH + H+ <=> 3-(2,3-Dihydroxyphenyl)propanoate + H2O + NAD+ (R06786, EC 1.14.13.127). Catalysed by 3-(3-hydroxy-phenyl)propionate hydroxylase: mhpA.
* Phenylpropanoate => cis-3-(Carboxy-ethyl)-3,5-cyclo-hexadiene-1,2-diol. Phenylpropanoate + Oxygen + NADH + H+ <=> cis-3-(Carboxy-ethyl)-3,5-cyclo-hexadiene-1,2-diol + NAD+ (R06782, EC 1.14.12.19). Catalysed by 3-phenylpropionate/trans-cinnamate dioxygenase ferredoxin reductase component: thcD_1, bedA, thcD_2, camA; 3-phenylpropionate/trans-cinnamate dioxygenase ferredoxin component: hcaC.
* 1-Hydroxymethylnaphthalene => 1-Naphthaldehyde. 1-Hydroxymethylnaphthalene + NAD+ <=> 1-Naphthaldehyde + NADH + H+ (R06917, EC 1.1.1.1). Catalysed by alcohol dehydrogenase, propanol-preferring: adhT_1 (A3L23_01149).
* (2-Naphthyl)methanol => 2-Naphthaldehyde. (2-Naphthyl)methanol + NAD+ <=> 2-Naphthaldehyde + NADH + H+ (R06927, EC 1.1.1.1). Catalysed by alcohol dehydrogenase, propanol-preferring: adhT_1.
* 2-Bromomaleylacetate => 2-Maleylacetate. 2-Bromomaleylacetate + NADH + H+ <=> 2-Maleylacetate + NAD+ + Bromide (R07781, EC 1.3.1.32). Catalysed by maleylacetate reductase: tfdF.

Name of this pathway: Degradation of aromatic compounds - Rhodococcoides fascians D188
KEGG pathway rfa01220
Class: Pathway map

Microorganisms are known to be capable of degrading diverse chemical substances including man-made chemicals in the environment that are mostly aromatic compounds. This diagram illustrates combination patterns of reaction modules for biodegradation of aromatic compounds, consisting of three main types of ring dihydroxylation modules, followed by meta- or ortho-cleavage modules, together with an optional preprocessing module for converting methyl group to carboxyl group on the aromatic ring.
